Path2Models BMID000000141391: genome-scale metabolic model of Rhodobacter capsulatus (strain ATCC BAA-309 / NBRC 16581 / SB1003)
Generated automatically from KEGG and MetaCyc with the SuBliMinaL Toolbox for the Path2Models project (PMID 24180668). The file also holds 2062 placeholder transport steps without genes, one for each metabolite, which are not listed.

The model has 2134 reactions, 4061 metabolites and 1717 genes. Metabolites by compartment: intracellular 2014, extracellular 2014, biomass 33.
The model assigns no subsystems; reactions are grouped by the KEGG pathway of their KEGG reaction, so a group may be only a fragment of its pathway. Arrows are two-way because the pipeline did not curate directions.

Subsystems (reactions, genes):
- Reactions with no subsystem: 848, 596
- Purine metabolism: 98, 127
- Porphyrin and chlorophyll metabolism: 70, 85
- Pyrimidine metabolism: 67, 73
- Arginine and proline metabolism: 58, 91
- Pyruvate metabolism: 46, 83
- Fatty acid biosynthesis: 44, 14
- Glycine, serine and threonine metabolism: 41, 63
- Glyoxylate and dicarboxylate metabolism: 41, 87
- Glycolysis / Gluconeogenesis: 40, 75
- Amino sugar and nucleotide sugar metabolism: 37, 45
- Carbon fixation pathways in prokaryotes: 36, 82
- Cysteine and methionine metabolism: 34, 49
- Phenylalanine, tyrosine and tryptophan biosynthesis: 33, 44
- Methane metabolism: 31, 69
- Propanoate metabolism: 29, 38
- Alanine, aspartate and glutamate metabolism: 29, 56
- Valine, leucine and isoleucine degradation: 28, 37
- Carotenoid biosynthesis: 28, 11
- Butanoate metabolism: 27, 44
- Pentose phosphate pathway: 26, 46
- Citrate cycle (TCA cycle): 26, 34
- Fatty acid degradation: 26, 30
- Aminoacyl-tRNA biosynthesis: 26, 51
- Ubiquinone and other terpenoid-quinone biosynthesis: 24, 24
- Valine, leucine and isoleucine biosynthesis: 24, 23
- Carbon fixation in photosynthetic organisms: 23, 56
- Starch and sucrose metabolism: 23, 26
- Nicotinate and nicotinamide metabolism: 23, 29
- One carbon pool by folate: 22, 31
- Pantothenate and CoA biosynthesis: 22, 29
- Glycerophospholipid metabolism: 22, 27
- Tryptophan metabolism: 20, 27
- Phenylalanine metabolism: 20, 33
- Terpenoid backbone biosynthesis: 19, 33
- Fructose and mannose metabolism: 18, 25
- Lysine biosynthesis: 18, 27
- Histidine metabolism: 18, 33
- Biotin metabolism: 18, 17
- Lysine degradation: 16, 23
- Folate biosynthesis: 16, 19
- Glutathione metabolism: 15, 25
- Benzoate degradation: 15, 21
- Fatty acid elongation: 15, 11
- Tyrosine metabolism: 15, 20
- Vitamin B6 metabolism: 15, 12
- Peptidoglycan biosynthesis: 14, 20
- Galactose metabolism: 13, 11
- Sulfur metabolism: 13, 20
- beta-Alanine metabolism: 13, 19
- Biosynthesis of unsaturated fatty acids: 12, 9
- Lipopolysaccharide biosynthesis: 12, 19
- Riboflavin metabolism: 12, 14
- Chloroalkane and chloroalkene degradation: 11, 18
- Thiamine metabolism: 11, 16
- Nitrogen metabolism: 10, 41
- Selenocompound metabolism: 10, 13
- Glycerolipid metabolism: 9, 17
- Phenylpropanoid biosynthesis: 9, 4
- alpha-Linolenic acid metabolism: 9, 8
- Pentose and glucuronate interconversions: 8, 14
- Cyanoamino acid metabolism: 8, 12
- Phosphonate and phosphinate metabolism: 8, 13
- Streptomycin biosynthesis: 8, 16
- Inositol phosphate metabolism: 7, 10
- Aminobenzoate degradation: 7, 7
- C5-Branched dibasic acid metabolism: 7, 11
- Dioxin degradation: 7, 6
- Ascorbate and aldarate metabolism: 6, 7
- Atrazine degradation: 6, 10
- Taurine and hypotaurine metabolism: 6, 18
- D-Glutamine and D-glutamate metabolism: 6, 20
- Naphthalene degradation: 6, 3
- Styrene degradation: 6, 3
- Steroid degradation: 6, 1
- Chlorocyclohexane and chlorobenzene degradation: 5, 2
- Xylene degradation: 5, 5
- Synthesis and degradation of ketone bodies: 4, 10
- Geraniol degradation: 4, 5
- Tropane, piperidine and pyridine alkaloid biosynthesis: 4, 8
- Polyketide sugar unit biosynthesis: 4, 8
- Toluene degradation: 4, 5
- Nitrotoluene degradation: 4, 3
- Lipoic acid metabolism: 4, 2
- Biosynthesis of siderophore group nonribosomal peptides: 4, 4
- Glucosinolate biosynthesis: 3, 4
- D-Arginine and D-ornithine metabolism: 3, 1
- D-Alanine metabolism: 3, 7
- Arachidonic acid metabolism: 3, 3
- Polycyclic aromatic hydrocarbon degradation: 3, 2
- Limonene and pinene degradation: 3, 5
- Retinol metabolism: 3, 2
- Novobiocin biosynthesis: 2, 8
- Isoquinoline alkaloid biosynthesis: 2, 6
- Caprolactam degradation: 2, 4
- Butirosin and neomycin biosynthesis: 2, 2
- Primary bile acid biosynthesis: 2, 2
- Sphingolipid metabolism: 2, 1
- Benzoxazinoid biosynthesis: 1, 4
- Biosynthesis of vancomycin group antibiotics: 1, 2
- Tetracycline biosynthesis: 1, 4
- Aflatoxin biosynthesis: 1, 4
- Zeatin biosynthesis: 1, 1
- Ethylbenzene degradation: 1, 1
- Penicillin and cephalosporin biosynthesis: 1, 1
- Biosynthesis of ansamycins: 1, 3
- Biosynthesis of type II polyketide products: 1, 1
- Sesquiterpenoid and triterpenoid biosynthesis: 1, 0
- Insect hormone biosynthesis: 1, 0

Biomass reaction BIOMASS_REACTION: glycine + L-tyrosine zwitterion + L-aspartate(1-) + L-lysinium(1+) + L-threonine zwitterion + L-isoleucine zwitterion + L-leucine zwitterion + L-valine zwitterion + L-argininium(1+) + L-asparagine zwitterion + glutamate(1-) + L-glutamine zwitterion + L-proline + L-histidine zwitterion + L-alanine zwitterion + L-serine + L-cysteine zwitterion + L-methionine zwitterion + L-phenylalanine + L-tryptophan zwitterion + AMP + GMP(3-) + CMP + UMP(2-) + dAMP + dGMP(2-) + dCMP(2-) + dTMP + glycogen + ATP => ADP + phosphate + biomass